A KEGG organism pathway
Organism: Hibiscus syriacus (Rose-of-Sharon) (Eukaryotes > Plants > Eudicots > Mallow family) (part 6 of 14)
Genes are placed on KEGG's reference pathway by orthology. The organism may not use every step.

## Reaction sequence 79
1) Sulfate <=> Adenylyl sulfate. ATP + Sulfate <=> Diphosphate + Adenylyl sulfate (R00529, EC 2.7.7.4). Catalysed by 3'-phosphoadenosine 5'-phosphosulfate synthase: 120189938, 120198732, 120204835, 120213847, 120218275.
2) Adenylyl sulfate <=> Sulfite. AMP + Sulfite + Glutathione disulfide <=> Adenylyl sulfate + 2 Glutathione (R05717, EC 1.8.4.9). Catalysed by adenylyl-sulfate reductase (glutathione): 120131916, 120175371, 120190639, 120208754.
3) Sulfite <=> Hydrogen sulfide. Hydrogen sulfide + 6 Oxidized ferredoxin + 3 H2O <=> Sulfite + 6 Reduced ferredoxin + 6 H+ (R00859, EC 1.8.7.1). Catalysed by sulfite reductase (ferredoxin): 120131968, 120162076, 120209954.

## Reaction sequence 80
1) L-Serine <=> O-Acetyl-L-serine. L-Serine + Acetyl-CoA <=> O-Acetyl-L-serine + CoA (R00586, EC 2.3.1.30). Catalysed by serine O-acetyltransferase: 120118664, 120126565, 120160459, 120164678, 120169298, 120205122.
2) O-Acetyl-L-serine + Hydrogen sulfide <=> L-Cysteine. O-Acetyl-L-serine + Hydrogen sulfide <=> L-Cysteine + Acetate (R00897, EC 2.5.1.47). Catalysed by cysteine synthase: 120124683, 120138963, 120143542, 120146188, 120151382, 120162508, 120162510, 120162556, 120175260, 120206766, 120219541; L-3-cyanoalanine synthase/ cysteine synthase: 120181544.

## Reaction sequence 81
1) L-Arginine <=> L-Ornithine. L-Arginine + H2O <=> L-Ornithine + Urea (R00551, EC 3.5.3.1). Catalysed by arginase: 120130082, 120217108.
2) L-Ornithine <=> Putrescine. L-Ornithine <=> Putrescine + CO2 (R00670, EC 4.1.1.17). Catalysed by ornithine decarboxylase: 120211026, 120213305.

## Reaction sequence 82
1) L-Glutamate <=> gamma-L-Glutamyl-L-cysteine. ATP + L-Glutamate + L-Cysteine <=> ADP + Orthophosphate + gamma-L-Glutamyl-L-cysteine (R00894, EC 6.3.2.2). Catalysed by glutamate---cysteine ligase: 120191748, 120202610, 120206702, 120213730.
2) gamma-L-Glutamyl-L-cysteine <=> Glutathione. ATP + gamma-L-Glutamyl-L-cysteine + Glycine <=> ADP + Orthophosphate + Glutathione (R00497, EC 6.3.2.3). Catalysed by glutathione synthase: 120207450.

## Reaction sequence 83
1) Sphingosine <=> Sphingosine 1-phosphate. Sphingosine + ATP <=> Sphingosine 1-phosphate + ADP (R01926, EC 2.7.1.91). Catalysed by sphingosine kinase: 120183471, 120210552.
2) Sphingosine 1-phosphate <=> Ethanolamine phosphate. Sphingosine 1-phosphate <=> Ethanolamine phosphate + Hexadecenal (R06516, EC 4.1.2.27). Catalysed by sphinganine-1-phosphate aldolase: 120118018, 120179543.

## Reaction sequence 84
1) Homogentisate + all-trans-Nonaprenyl diphosphate <=> 2-Methyl-6-solanyl-1,4-benzoquinol. Homogentisate + all-trans-Nonaprenyl diphosphate <=> 2-Methyl-6-solanyl-1,4-benzoquinol + Diphosphate + CO2 (R08782, EC 2.5.1.117). Catalysed by homogentisate solanesyltransferase: 120159828, 120202024.
2) 2-Methyl-6-solanyl-1,4-benzoquinol <=> Plastoquinol-9. S-Adenosyl-L-methionine + 2-Methyl-6-solanyl-1,4-benzoquinol <=> S-Adenosyl-L-homocysteine + Plastoquinol-9 (R10709, EC 2.1.1.295). Catalysed by MPBQ/MSBQ methyltransferase: 120133133, 120143697, 120189169, 120204827, 120218276.

## Reaction sequence 85
1) L-Arabinose <=> beta-L-Arabinose 1-phosphate. ATP + L-Arabinose <=> ADP + beta-L-Arabinose 1-phosphate (R01754, EC 2.7.1.46). Catalysed by L-arabinokinase: 120182358.
2) beta-L-Arabinose 1-phosphate <=> UDP-L-arabinose. UTP + beta-L-Arabinose 1-phosphate <=> Diphosphate + UDP-L-arabinose (R03077, EC 2.7.7.64). Catalysed by UDP-sugar pyrophosphorylase: 120207178.

## Reaction sequence 86
1) GDP-mannose <=> GDP-4-dehydro-6-deoxy-D-mannose. GDP-mannose <=> GDP-4-dehydro-6-deoxy-D-mannose + H2O (R00888, EC 4.2.1.47). Catalysed by GDPmannose 4,6-dehydratase: 120152457, 120153057, 120166796, 120170831, 120183812, 120196457.
2) GDP-4-dehydro-6-deoxy-D-mannose <=> GDP-L-fucose. GDP-L-fucose + NADP+ <=> GDP-4-dehydro-6-deoxy-D-mannose + NADPH + H+ (R05692, EC 1.1.1.271). Catalysed by GDP-L-fucose synthase: 120132323, 120157061, 120182214.

## Reaction sequence 87
1) L-Fucose <=> L-Fucose 1-phosphate. ATP + L-Fucose <=> ADP + L-Fucose 1-phosphate (R03161, EC 2.7.1.52). Catalysed by fucokinase / fucose-1-phosphate guanylyltransferase: 120131206.
2) L-Fucose 1-phosphate <=> GDP-L-fucose. GTP + L-Fucose 1-phosphate <=> Diphosphate + GDP-L-fucose (R01951, EC 2.7.7.30). Catalysed by fucokinase / fucose-1-phosphate guanylyltransferase: 120131206.

## Reaction sequence 88
1) Acetyl-CoA + Oxaloacetate <=> Citrate. Reaction R00351 (120121795, 120131308, 120135825, 120140566, 120190588, 120215027), as in step 1 of reaction sequence 25.
2) Citrate <=> Isocitrate. Reaction R01325 (120153123, 120169483, 120178936, 120183827, 120184320), as in step 2 of reaction sequence 25. Then: Reaction R01900 (120153123, 120169483, 120178936, 120183827, 120184320), as in step 2 of reaction sequence 25. Alternatively: Reaction R01324 (120153123, 120169483, 120178936, 120183827, 120184320), as in step 2 of reaction sequence 25.
3) Isocitrate <=> 2-Oxoglutarate. Reaction R01899 (120123306, 120125206, 120141442, 120161818, 120169981, 120177121, 120197124), as in step 3 of reaction sequence 25. Then: Reaction R00268 (120123306, 120125206, 120141442, 120161818, 120169981, 120177121, 120197124), as in step 3 of reaction sequence 25. Alternatively: Reaction R00267 (120123306, 120125206, 120141442, 120161818, 120169981, 120177121, 120197124), as in step 3 of reaction sequence 25. Alternatively: Reaction R00709 (120115859, 120130629, 120130655, 120132337, 120150713, 120174611, 120180917, 120182049, 120214207), as in step 3 of reaction sequence 25.
4) 2-Oxoglutarate + Enzyme N6-(lipoyl)lysine => [Dihydrolipoyllysine-residue succinyltransferase] S-succinyldihydrolipoyllysine. 2-Oxoglutarate + Thiamin diphosphate <=> 3-Carboxy-1-hydroxypropyl-ThPP + CO2 (R00621, EC 1.2.4.2). Catalysed by 2-oxoglutarate dehydrogenase E1 component: 120115441, 120187553, 120205800. Then: 3-Carboxy-1-hydroxypropyl-ThPP + Enzyme N6-(lipoyl)lysine <=> [Dihydrolipoyllysine-residue succinyltransferase] S-succinyldihydrolipoyllysine + Thiamin diphosphate (R03316, EC 1.2.4.2). Catalysed by 2-oxoglutarate dehydrogenase E1 component: 120115441, 120187553, 120205800. Alternatively: 2-Oxoglutarate + Enzyme N6-(lipoyl)lysine <=> [Dihydrolipoyllysine-residue succinyltransferase] S-succinyldihydrolipoyllysine + CO2 (R01700, EC 1.2.4.2). Catalysed by 2-oxoglutarate dehydrogenase E1 component: 120115441, 120187553, 120205800.
5) [Dihydrolipoyllysine-residue succinyltransferase] S-succinyldihydrolipoyllysine => Succinyl-CoA + Enzyme N6-(dihydrolipoyl)lysine. Succinyl-CoA + Enzyme N6-(dihydrolipoyl)lysine <=> CoA + [Dihydrolipoyllysine-residue succinyltransferase] S-succinyldihydrolipoyllysine (R02570, EC 2.3.1.61). Catalysed by 2-oxoglutarate dehydrogenase E2 component (dihydrolipoamide succinyltransferase): 120129584, 120160461, 120170370, 120189411, 120197782, 120202431.
6) Enzyme N6-(dihydrolipoyl)lysine <=> Enzyme N6-(lipoyl)lysine. Enzyme N6-(dihydrolipoyl)lysine + NAD+ <=> Enzyme N6-(lipoyl)lysine + NADH + H+ (R07618, EC 1.8.1.4). Catalysed by dihydrolipoyl dehydrogenase: 120114971, 120152579, 120158583, 120178536, 120188461, 120198870, 120213885.
7) Succinyl-CoA <=> Succinate. GTP + Succinate + CoA <=> GDP + Orthophosphate + Succinyl-CoA (R00432, EC 6.2.1.4). Catalysed by succinyl-CoA synthetase alpha subunit: 120132042, 120134010, 120149563, 120163742, 120215006; succinyl-CoA synthetase beta subunit: 120133221, 120166137, 120166138, 120167730, 120167732. Alternatively: ITP + Succinate + CoA <=> IDP + Orthophosphate + Succinyl-CoA (R00727, EC 6.2.1.4). Catalysed by succinyl-CoA synthetase alpha subunit: 120132042, 120134010, 120149563, 120163742, 120215006; succinyl-CoA synthetase beta subunit: 120133221, 120166137, 120166138, 120167730, 120167732.
8) Succinate <=> Fumarate. Quinone + Succinate <=> Hydroquinone + Fumarate (R02164, EC 1.3.5.1). Catalysed by succinate dehydrogenase (ubiquinone) flavoprotein subunit: 120130920, 120152465, 120153144; succinate dehydrogenase (ubiquinone) iron-sulfur subunit: 120121682, 120195743; succinate dehydrogenase (ubiquinone) cytochrome b560 subunit: 120113825, 120116736, 120162624, 120185436.
9) Fumarate <=> (S)-Malate. (S)-Malate <=> Fumarate + H2O (R01082, EC 4.2.1.2). Catalysed by fumarate hydratase, class II: 120120238, 120165500, 120172412, 120188644, 120189075.
10) (S)-Malate <=> Oxaloacetate. Reaction R00342 (120114588, 120161360, 120201195, 120201499, 120208294, 120218296, 120114150, 120125638, 120132457, 120134689, 120142806, 120158576, 120168867, 120181371, 120199920, 120201665, 120205239, 120219449), as in step 6 of reaction sequence 32.

## Reaction sequence 89 (genes listed for only part of it)
1) trans,trans-Farnesyl diphosphate <=> Presqualene diphosphate. 2 trans,trans-Farnesyl diphosphate <=> Diphosphate + Presqualene diphosphate (R00702, EC 2.5.1.21). Catalysed by farnesyl-diphosphate farnesyltransferase: 120138816, 120171505, 120172864, 120204054, 120214804.
2) Presqualene diphosphate <=> Squalene. Presqualene diphosphate + NADPH + H+ <=> Diphosphate + Squalene + NADP+ (R02872, EC 2.5.1.21). Catalysed by farnesyl-diphosphate farnesyltransferase: 120138816, 120171505, 120172864, 120204054, 120214804.
3) Squalene <=> (S)-2,3-Epoxysqualene. Squalene + Oxygen + [Reduced NADPH---hemoprotein reductase] <=> (S)-2,3-Epoxysqualene + [Oxidized NADPH---hemoprotein reductase] + H2O (R02874, EC 1.14.14.17). Catalysed by squalene monooxygenase: 120121530, 120123211, 120130132, 120145844, 120160868, 120183196, 120183198, 120197691, 120197693, 120198000, 120199834, 120200008, 120200015, 120207608, 120212152.
4) (S)-2,3-Epoxysqualene <=> Lanosterol. Reaction R03199. No gene is listed for this step.
5) Lanosterol <=> 4,4-Dimethyl-5alpha-cholesta-8,14,24-trien-3beta-ol. Lanosterol + 3 [Reduced NADPH---hemoprotein reductase] + 3 Oxygen <=> 4,4-Dimethyl-5alpha-cholesta-8,14,24-trien-3beta-ol + Formate + 3 [Oxidized NADPH---hemoprotein reductase] + 4 H2O (R05640, EC 1.14.14.154). Catalysed by sterol 14alpha-demethylase: 120178097, 120204605, 120216110.
6) 4,4-Dimethyl-5alpha-cholesta-8,14,24-trien-3beta-ol <=> 14-Demethyllanosterol. 14-Demethyllanosterol + NADP+ <=> 4,4-Dimethyl-5alpha-cholesta-8,14,24-trien-3beta-ol + NADPH + H+ (R05639, EC 1.3.1.70). Catalysed by Delta14-sterol reductase: 120145829, 120154919, 120192840.
7) 14-Demethyllanosterol <=> 4alpha-Methylzymosterol-4-carboxylate. Reaction R07509. No gene is listed for this step.
8) 4alpha-Methylzymosterol-4-carboxylate <=> 3-Keto-4-methylzymosterol. Reaction R07494. No gene is listed for this step.
9) 3-Keto-4-methylzymosterol <=> 4alpha-Methylzymosterol. Reaction R07495. No gene is listed for this step.
10) 4alpha-Methylzymosterol <=> 4alpha-Carboxy-5alpha-cholesta-8,24-dien-3beta-ol. Reaction R12403. No gene is listed for this step.
11) 4alpha-Carboxy-5alpha-cholesta-8,24-dien-3beta-ol <=> Zymosterone. Reaction R12404. No gene is listed for this step.
12) Zymosterone <=> Zymosterol. Reaction R12405. No gene is listed for this step.
13) Zymosterol <=> 5alpha-Cholest-8-en-3beta-ol. Zymosterol + NADPH + H+ <=> 5alpha-Cholest-8-en-3beta-ol + NADP+ (R07498, EC 1.3.1.72). Catalysed by Delta24-sterol reductase: 120118124, 120133839, 120197149, 120211475.
14) 5alpha-Cholest-8-en-3beta-ol <=> Lathosterol. Lathosterol <=> 5alpha-Cholest-8-en-3beta-ol (R03353, EC 5.3.3.5). Catalysed by cholestenol Delta-isomerase: 120140196, 120207445, 120212993.
15) Lathosterol <=> 7-Dehydrocholesterol. Lathosterol + 2 Ferrocytochrome b5 + Oxygen + 2 H+ <=> 7-Dehydrocholesterol + 2 Ferricytochrome b5 + 2 H2O (R07215, EC 1.14.19.20). Catalysed by Delta7-sterol 5-desaturase: 120139199, 120153920, 120196776, 120206895.
16) 7-Dehydrocholesterol <=> Cholesterol. Cholesterol + NAD+ <=> 7-Dehydrocholesterol + NADH + H+ (R01451, EC 1.3.1.21). Catalysed by 7-dehydrocholesterol reductase: 120183316. Alternatively: Cholesterol + NADP+ <=> 7-Dehydrocholesterol + NADPH + H+ (R01456, EC 1.3.1.21). Catalysed by 7-dehydrocholesterol reductase: 120183316.

## Reaction sequence 90 (genes listed for only part of it)
1) L-Leucine <=> 4-Methyl-2-oxopentanoate. L-Leucine + 2-Oxoglutarate <=> 4-Methyl-2-oxopentanoate + L-Glutamate (R01090, EC 2.6.1.42). Catalysed by branched-chain amino acid aminotransferase: 120125614, 120126737, 120130130, 120130578, 120133919, 120138073, 120145488, 120190832, 120194089, 120199889, 120211306, 120212147, 120216589, 120218371.
2) 4-Methyl-2-oxopentanoate + Enzyme N6-(lipoyl)lysine => [Dihydrolipoyllysine-residue (2-methylpropanoyl)transferase] S-(3-methylbutanoyl)dihydrolipoyllysine. 4-Methyl-2-oxopentanoate + Thiamin diphosphate <=> 3-Methyl-1-hydroxybutyl-ThPP + CO2 (R07601, EC 1.2.4.4). Catalysed by 2-oxoisovalerate dehydrogenase E1 component subunit alpha: 120130052, 120194872, 120195628, 120207104; 2-oxoisovalerate dehydrogenase E1 component subunit beta: 120168199, 120216729. Then: 3-Methyl-1-hydroxybutyl-ThPP + Enzyme N6-(lipoyl)lysine <=> [Dihydrolipoyllysine-residue (2-methylpropanoyl)transferase] S-(3-methylbutanoyl)dihydrolipoyllysine + Thiamin diphosphate (R07602, EC 1.2.4.4). Catalysed by 2-oxoisovalerate dehydrogenase E1 component subunit alpha: 120130052, 120194872, 120195628, 120207104; 2-oxoisovalerate dehydrogenase E1 component subunit beta: 120168199, 120216729.
3) [Dihydrolipoyllysine-residue (2-methylpropanoyl)transferase] S-(3-methylbutanoyl)dihydrolipoyllysine <=> 3-Methylbutanoyl-CoA + Enzyme N6-(dihydrolipoyl)lysine. Reaction R04097. No gene is listed for this step.
4) Enzyme N6-(dihydrolipoyl)lysine <=> Enzyme N6-(lipoyl)lysine. Reaction R07618 (120114971, 120152579, 120158583, 120178536, 120188461, 120198870, 120213885), as in step 6 of reaction sequence 88.
5) From the product of step 3: 3-Methylbutanoyl-CoA <=> 3-Methylcrotonyl-CoA. 3-Methylbutanoyl-CoA + FAD <=> 3-Methylcrotonyl-CoA + FADH2 (R04095, EC 1.3.8.4, 1.3.8.7). Catalysed by acyl-CoA dehydrogenase: 120114956, 120158327; isovaleryl-CoA dehydrogenase: 120144174, 120168016, 120203245.
6) 3-Methylcrotonyl-CoA <=> 3-Methylglutaconyl-CoA. ATP + 3-Methylcrotonyl-CoA + HCO3- <=> ADP + Orthophosphate + 3-Methylglutaconyl-CoA (R04138, EC 6.4.1.4). Catalysed by 3-methylcrotonyl-CoA carboxylase alpha subunit: 120165508, 120208265; 3-methylcrotonyl-CoA carboxylase beta subunit: 120187765.
7) 3-Methylglutaconyl-CoA <=> (S)-3-Hydroxy-3-methylglutaryl-CoA. (S)-3-Hydroxy-3-methylglutaryl-CoA <=> 3-Methylglutaconyl-CoA + H2O (R02085, EC 4.2.1.18). Catalysed by methylglutaconyl-CoA hydratase: 120186990.
8) (S)-3-Hydroxy-3-methylglutaryl-CoA <=> Acetoacetate. (S)-3-Hydroxy-3-methylglutaryl-CoA <=> Acetyl-CoA + Acetoacetate (R01360, EC 4.1.3.4). Catalysed by hydroxymethylglutaryl-CoA lyase: 120116437, 120184401, 120187681.

## Reaction sequence 91 (genes listed for only part of it)
1) Malonyl-[acyl-carrier protein] <=> Malonyl-[acp] methyl ester. Reaction R09543. No gene is listed for this step.
2) Malonyl-[acp] methyl ester <=> 3-Ketoglutaryl-[acp] methyl ester. Malonyl-[acp] methyl ester + Malonyl-[acyl-carrier protein] <=> 3-Ketoglutaryl-[acp] methyl ester + CO2 + Acyl-carrier protein (R10115, EC 2.3.1.179). Catalysed by 3-oxoacyl-[acyl-carrier-protein] synthase II: 120114989, 120117651, 120147446, 120149684, 120152519, 120161679, 120166132, 120166255, 120169223, 120176712, 120176754, 120183582, 120188965, 120190642, 120192552, 120195127, 120201807, 120208284, 120217731.
3) 3-Ketoglutaryl-[acp] methyl ester <=> 3-Hydroxyglutaryl-[acp] methyl ester. 3-Ketoglutaryl-[acp] methyl ester + NADPH + H+ <=> 3-Hydroxyglutaryl-[acp] methyl ester + NADP+ (R10116, EC 1.1.1.100). Catalysed by 3-oxoacyl-[acyl-carrier protein] reductase: 120138863, 120157853, 120170603, 120184898, 120184909, 120197892.
4) 3-Hydroxyglutaryl-[acp] methyl ester <=> Enoylglutaryl-[acp] methyl ester. 3-Hydroxyglutaryl-[acp] methyl ester <=> Enoylglutaryl-[acp] methyl ester + H2O (R10117, EC 4.2.1.59). Catalysed by 3-hydroxyacyl-[acyl-carrier-protein] dehydratase: 120119093, 120122663, 120165618, 120195538, 120216436.
5) Enoylglutaryl-[acp] methyl ester <=> Glutaryl-[acp] methyl ester. Enoylglutaryl-[acp] methyl ester + NADPH + H+ <=> Glutaryl-[acp] methyl ester + NADP+ (R10118, EC 1.3.1.10). Catalysed by enoyl-[acyl-carrier protein] reductase I: 120136656, 120142438, 120169579, 120170322, 120177774.
6) Glutaryl-[acp] methyl ester <=> 3-Ketopimeloyl-[acp] methyl ester. Glutaryl-[acp] methyl ester + Malonyl-[acyl-carrier protein] <=> 3-Ketopimeloyl-[acp] methyl ester + CO2 + Acyl-carrier protein (R10119, EC 2.3.1.179). Catalysed by 3-oxoacyl-[acyl-carrier-protein] synthase II: 120114989, 120117651, 120147446, 120149684, 120152519, 120161679, 120166132, 120166255, 120169223, 120176712, 120176754, 120183582, 120188965, 120190642, 120192552, 120195127, 120201807, 120208284, 120217731.
7) 3-Ketopimeloyl-[acp] methyl ester <=> 3-Hydroxypimeloyl-[acp] methyl ester. 3-Ketopimeloyl-[acp] methyl ester + NADPH + H+ <=> 3-Hydroxypimeloyl-[acp] methyl ester + NADP+ (R10120, EC 1.1.1.100). Catalysed by 3-oxoacyl-[acyl-carrier protein] reductase: 120138863, 120157853, 120170603, 120184898, 120184909, 120197892.
8) 3-Hydroxypimeloyl-[acp] methyl ester <=> Enoylpimeloyl-[acp] methyl ester. 3-Hydroxypimeloyl-[acp] methyl ester <=> Enoylpimeloyl-[acp] methyl ester + H2O (R10121, EC 4.2.1.59). Catalysed by 3-hydroxyacyl-[acyl-carrier-protein] dehydratase: 120119093, 120122663, 120165618, 120195538, 120216436.
9) Enoylpimeloyl-[acp] methyl ester <=> Pimeloyl-[acyl-carrier protein] methyl ester. Enoylpimeloyl-[acp] methyl ester + NADPH + H+ <=> Pimeloyl-[acyl-carrier protein] methyl ester + NADP+ (R10122, EC 1.3.1.10). Catalysed by enoyl-[acyl-carrier protein] reductase I: 120136656, 120142438, 120169579, 120170322, 120177774.
10) Pimeloyl-[acyl-carrier protein] methyl ester <=> Pimeloyl-[acyl-carrier protein]. Reaction R09725. No gene is listed for this step.

## Reaction sequence 92 (genes listed for only part of it)
1) L-Glutamyl-tRNA(Glu) <=> (S)-4-Amino-5-oxopentanoate. Reaction R04109 (120118267, 120139467, 120154295, 120156211, 120175886, 120180179, 120198331), as in step 2 of reaction sequence 18.
2) (S)-4-Amino-5-oxopentanoate <=> 5-Aminolevulinate. Reaction R02272 (120117246, 120125099, 120149326, 120203037), as in step 3 of reaction sequence 18.
3) 5-Aminolevulinate <=> Porphobilinogen. Reaction R00036 (120130039, 120176373, 120216944), as in step 4 of reaction sequence 18.
4) Porphobilinogen <=> Hydroxymethylbilane. Reaction R00084 (120115907, 120171424, 120215008), as in step 5 of reaction sequence 18.
5) Hydroxymethylbilane <=> Uroporphyrinogen III. Reaction R03165 (120168267, 120198883), as in step 6 of reaction sequence 18.
6) Uroporphyrinogen III <=> Coproporphyrinogen III. Reaction R03197 (120127930, 120131423, 120154538, 120155413, 120155457, 120157705, 120172273, 120175719, 120180571, 120207992), as in step 7 of reaction sequence 18.
7) Coproporphyrinogen III <=> Coproporphyrin III. Coproporphyrinogen III + 3 Oxygen <=> Coproporphyrin III + 3 Hydrogen peroxide (R04178, EC 1.3.3.15). Catalysed by protoporphyrinogen/coproporphyrinogen III oxidase: 120135362, 120158285, 120193090.
8) Coproporphyrin III <=> Fe-coproporphyrin III. Fe-coproporphyrin III + 2 H+ <=> Coproporphyrin III + Fe2+ (R11329, EC 4.99.1.9). Catalysed by protoporphyrin/coproporphyrin ferrochelatase: 120133835, 120144477, 120149586, 120182310, 120184540, 120209472.
9) Fe-coproporphyrin III <=> Heme. Reaction R11522. No gene is listed for this step.

## Reaction sequence 93 (genes listed for only part of it)
1) UDP-N-acetyl-alpha-D-glucosamine <=> UDP-3-O-(3-hydroxytetradecanoyl)-N-acetylglucosamine. (3R)-3-Hydroxytetradecanoyl-[acyl-carrier protein] + UDP-N-acetyl-alpha-D-glucosamine <=> Acyl-carrier protein + UDP-3-O-(3-hydroxytetradecanoyl)-N-acetylglucosamine (R04567, EC 2.3.1.129). Catalysed by UDP-N-acetylglucosamine acyltransferase: 120148744, 120192270.
2) UDP-3-O-(3-hydroxytetradecanoyl)-N-acetylglucosamine <=> UDP-3-O-(3-hydroxytetradecanoyl)-D-glucosamine. UDP-3-O-(3-hydroxytetradecanoyl)-N-acetylglucosamine + H2O <=> UDP-3-O-(3-hydroxytetradecanoyl)-D-glucosamine + Acetate (R04587, EC 3.5.1.108). Catalysed by UDP-3-O-[3-hydroxymyristoyl] N-acetylglucosamine deacetylase: 120134127, 120145601.
3) UDP-3-O-(3-hydroxytetradecanoyl)-D-glucosamine <=> UDP-2,3-bis(3-hydroxytetradecanoyl)glucosamine. UDP-3-O-(3-hydroxytetradecanoyl)-D-glucosamine + (3R)-3-Hydroxytetradecanoyl-[acyl-carrier protein] <=> UDP-2,3-bis(3-hydroxytetradecanoyl)glucosamine + Acyl-carrier protein (R04550, EC 2.3.1.191). Catalysed by UDP-3-O-[3-hydroxymyristoyl] glucosamine N-acyltransferase: 120217628.
4) UDP-2,3-bis(3-hydroxytetradecanoyl)glucosamine <=> Lipid X. Reaction R04549. No gene is listed for this step.
5) UDP-2,3-bis(3-hydroxytetradecanoyl)glucosamine + Lipid X <=> Lipid A disaccharide. UDP-2,3-bis(3-hydroxytetradecanoyl)glucosamine + Lipid X <=> UDP + Lipid A disaccharide (R04606, EC 2.4.1.182). Catalysed by lipid-A-disaccharide synthase: 120152190.
6) Lipid A disaccharide <=> 2,3,2'3'-Tetrakis(3-hydroxytetradecanoyl)-D-glucosaminyl-1,6-beta-D-glucosamine 1,4'-bisphosphate. ATP + Lipid A disaccharide <=> ADP + 2,3,2'3'-Tetrakis(3-hydroxytetradecanoyl)-D-glucosaminyl-1,6-beta-D-glucosamine 1,4'-bisphosphate (R04657, EC 2.7.1.130). Catalysed by tetraacyldisaccharide 4'-kinase: 120198078.
7) 2,3,2'3'-Tetrakis(3-hydroxytetradecanoyl)-D-glucosaminyl-1,6-beta-D-glucosamine 1,4'-bisphosphate <=> 3-Deoxy-D-manno-octulosonyl-lipid IV(A). 2,3,2'3'-Tetrakis(3-hydroxytetradecanoyl)-D-glucosaminyl-1,6-beta-D-glucosamine 1,4'-bisphosphate + CMP-3-deoxy-D-manno-octulosonate <=> 3-Deoxy-D-manno-octulosonyl-lipid IV(A) + CMP (R04658, EC 2.4.99.12). Catalysed by 3-deoxy-D-manno-octulosonic-acid transferase: 120211715, 120214514.
8) 3-Deoxy-D-manno-octulosonyl-lipid IV(A) <=> KDO2-lipid IVA. 3-Deoxy-D-manno-octulosonyl-lipid IV(A) + CMP-3-deoxy-D-manno-octulosonate <=> KDO2-lipid IVA + CMP (R05074, EC 2.4.99.13). Catalysed by 3-deoxy-D-manno-octulosonic-acid transferase: 120211715, 120214514.
9) KDO2-lipid IVA <=> Lauroyl-KDO2-lipid IV(A). Reaction R05146. No gene is listed for this step.
10) Lauroyl-KDO2-lipid IV(A) <=> KDO2-lipid A. Reaction R05075. No gene is listed for this step.

## Reaction sequence 94 (genes listed for only part of it)
1) L-Glutamyl-tRNA(Glu) <=> (S)-4-Amino-5-oxopentanoate. Reaction R04109 (120118267, 120139467, 120154295, 120156211, 120175886, 120180179, 120198331), as in step 2 of reaction sequence 18.
2) (S)-4-Amino-5-oxopentanoate <=> 5-Aminolevulinate. Reaction R02272 (120117246, 120125099, 120149326, 120203037), as in step 3 of reaction sequence 18.
3) 5-Aminolevulinate <=> Porphobilinogen. Reaction R00036 (120130039, 120176373, 120216944), as in step 4 of reaction sequence 18.
4) Porphobilinogen <=> Hydroxymethylbilane. Reaction R00084 (120115907, 120171424, 120215008), as in step 5 of reaction sequence 18.
5) Hydroxymethylbilane <=> Uroporphyrinogen III. Reaction R03165 (120168267, 120198883), as in step 6 of reaction sequence 18.
6) Uroporphyrinogen III <=> Precorrin 2. 2 S-Adenosyl-L-methionine + Uroporphyrinogen III <=> 2 S-Adenosyl-L-homocysteine + Precorrin 2 (R03194, EC 2.1.1.107). Catalysed by uroporphyrin-III C-methyltransferase: 120125360, 120154629, 120159615.
7) Precorrin 2 <=> Sirohydrochlorin. Reaction R03947. No gene is listed for this step.
8) Sirohydrochlorin <=> Siroheme. Siroheme + 2 H+ <=> Fe2+ + Sirohydrochlorin (R02864, EC 4.99.1.4). Catalysed by sirohydrochlorin ferrochelatase: 120122863, 120210134.

## Reaction sequence 95 (genes listed for only part of it)
1) Geranylgeranyl diphosphate <=> ent-Copalyl diphosphate (R02068, EC 5.5.1.13). Catalysed by ent-copalyl diphosphate synthase: 120143650, 120167627.
2) ent-Copalyl diphosphate <=> ent-Kaurene. Reaction R05092. No gene is listed for this step.
3) ent-Kaurene <=> Kaur-16-en-18-ol. ent-Kaurene + [Reduced NADPH---hemoprotein reductase] + Oxygen <=> Kaur-16-en-18-ol + [Oxidized NADPH---hemoprotein reductase] + H2O (R06291, EC 1.14.14.86). Catalysed by ent-kaurene oxidase: 120190879.
4) Kaur-16-en-18-ol <=> Kaur-16-en-18-al. Kaur-16-en-18-ol + [Reduced NADPH---hemoprotein reductase] + Oxygen <=> Kaur-16-en-18-al + [Oxidized NADPH---hemoprotein reductase] + 2 H2O (R06292, EC 1.14.14.86). Catalysed by ent-kaurene oxidase: 120190879.
5) Kaur-16-en-18-al <=> Kaur-16-en-18-oic acid. Kaur-16-en-18-al + [Reduced NADPH---hemoprotein reductase] + Oxygen <=> Kaur-16-en-18-oic acid + [Oxidized NADPH---hemoprotein reductase] + H2O (R06293, EC 1.14.14.86). Catalysed by ent-kaurene oxidase: 120190879.
6) Kaur-16-en-18-oic acid <=> ent-7alpha-Hydroxykaur-16-en-19-oic acid. Kaur-16-en-18-oic acid + [Reduced NADPH---hemoprotein reductase] + Oxygen <=> ent-7alpha-Hydroxykaur-16-en-19-oic acid + [Oxidized NADPH---hemoprotein reductase] + H2O (R06294, EC 1.14.14.107). Catalysed by ent-kaurenoic acid monooxygenase: 120115073, 120128206, 120128234, 120128417, 120135153, 120151789, 120154041, 120164160, 120194368, 120199482, 120199484, 120199485, 120199486, 120199487, 120200624, 120204184, 120209995, 120218103.
7) ent-7alpha-Hydroxykaur-16-en-19-oic acid <=> Gibberellin A12 aldehyde. ent-7alpha-Hydroxykaur-16-en-19-oic acid + [Reduced NADPH---hemoprotein reductase] + Oxygen <=> Gibberellin A12 aldehyde + [Oxidized NADPH---hemoprotein reductase] + 2 H2O (R06295, EC 1.14.14.107). Catalysed by ent-kaurenoic acid monooxygenase: 120115073, 120128206, 120128234, 120128417, 120135153, 120151789, 120154041, 120164160, 120194368, 120199482, 120199484, 120199485, 120199486, 120199487, 120200624, 120204184, 120209995, 120218103.
8) Gibberellin A12 aldehyde <=> Gibberellin A12. Gibberellin A12 aldehyde + [Reduced NADPH---hemoprotein reductase] + Oxygen <=> Gibberellin A12 + [Oxidized NADPH---hemoprotein reductase] + H2O (R06297, EC 1.14.14.107). Catalysed by ent-kaurenoic acid monooxygenase: 120115073, 120128206, 120128234, 120128417, 120135153, 120151789, 120154041, 120164160, 120194368, 120199482, 120199484, 120199485, 120199486, 120199487, 120200624, 120204184, 120209995, 120218103.

## Reaction sequence 96 (genes listed for only part of it)
1) AMP <=> IMP. AMP + H2O <=> IMP + Ammonia (R00181, EC 3.5.4.6). Catalysed by AMP deaminase: 120134046, 120137365, 120142912, 120146884, 120151096, 120188311.
2) IMP <=> Inosine. IMP + H2O <=> Inosine + Orthophosphate (R01126, EC 3.1.3.5). Catalysed by 5'/3'-nucleotidase: 120119314, 120137549, 120146924, 120151159, 120169414, 120179682, 120196130, 120210269.
3) From the substrate of step 1: AMP <=> Adenosine. AMP + H2O <=> Adenosine + Orthophosphate (R00183, EC 3.1.3.5). Catalysed by 5'/3'-nucleotidase: 120119314, 120137549, 120146924, 120151159, 120169414, 120179682, 120196130, 120210269.
4) Adenosine <=> Inosine. Reaction R01560. No gene is listed for this step.
5) Inosine <=> Hypoxanthine. Reaction R01863. No gene is listed for this step.
6) Hypoxanthine <=> Xanthine. Hypoxanthine + NAD+ + H2O <=> Xanthine + NADH + H+ (R01768, EC 1.17.1.4). Catalysed by xanthine dehydrogenase/oxidase: 120144275, 120202913. Alternatively: Hypoxanthine + Oxygen + H2O <=> Xanthine + Hydrogen peroxide (R01769, EC 1.17.3.2). Catalysed by xanthine dehydrogenase/oxidase: 120144275, 120202913.
7) Xanthine <=> Urate. Xanthine + NAD+ + H2O <=> Urate + NADH + H+ (R02103, EC 1.17.1.4). Catalysed by xanthine dehydrogenase/oxidase: 120144275, 120202913. Alternatively: Xanthine + H2O + Oxygen <=> Urate + Hydrogen peroxide (R02107, EC 1.17.3.2). Catalysed by xanthine dehydrogenase/oxidase: 120144275, 120202913.

## Reaction sequence 97 (genes listed for only part of it)
1) 4-Hydroxybenzoate + all-trans-Polyprenyl diphosphate <=> 4-Hydroxy-3-polyprenylbenzoate. all-trans-Polyprenyl diphosphate + 4-Hydroxybenzoate <=> 4-Hydroxy-3-polyprenylbenzoate + Diphosphate (R05000, EC 2.5.1.39). Catalysed by 4-hydroxybenzoate polyprenyltransferase: 120114436, 120117366, 120119738, 120120286, 120186656, 120199784.
2) 4-Hydroxy-3-polyprenylbenzoate <=> 3,4-Dihydroxy-5-polyprenylbenzoate. 4-Hydroxy-3-polyprenylbenzoate + 2 Reduced [2Fe-2S] ferredoxin + Oxygen + 2 H+ <=> 3,4-Dihydroxy-5-polyprenylbenzoate + 2 Oxidized [2Fe-2S] ferredoxin + H2O (R08770, EC 1.14.15.45). Catalysed by 4-hydroxy-3-polyprenylbenzoate 5-hydroxylase / 2-methoxy-6-polyprenylphenol 4-hydroxylase: 120194420, 120197866, 120213757.
3) 3,4-Dihydroxy-5-polyprenylbenzoate <=> 3-Methoxy-4-hydroxy-5-polyprenylbenzoate. 3,4-Dihydroxy-5-polyprenylbenzoate + S-Adenosyl-L-methionine <=> 3-Methoxy-4-hydroxy-5-polyprenylbenzoate + S-Adenosyl-L-homocysteine (R08771, EC 2.1.1.114). Catalysed by polyprenyldihydroxybenzoate methyltransferase / 3-demethylubiquinol 3-O-methyltransferase: 120166762.
4) 3-Methoxy-4-hydroxy-5-polyprenylbenzoate <=> 2-Polyprenyl-6-methoxyphenol. 3-Methoxy-4-hydroxy-5-polyprenylbenzoate <=> 2-Polyprenyl-6-methoxyphenol + CO2 (R08772, EC 4.1.1.130). Catalysed by 4-hydroxy-3-methoxy-5-polyprenylbenzoate decarboxylase: 120158858, 120163015.
5) 2-Polyprenyl-6-methoxyphenol <=> 2-Methoxy-6-all-trans-polyprenyl-1,4-benzoquinol. 2-Polyprenyl-6-methoxyphenol + 2 Reduced [2Fe-2S] ferredoxin + Oxygen + 2 H+ <=> 2-Methoxy-6-all-trans-polyprenyl-1,4-benzoquinol + 2 Oxidized [2Fe-2S] ferredoxin + H2O (R13426, EC 1.14.15.46). Catalysed by 4-hydroxy-3-polyprenylbenzoate 5-hydroxylase / 2-methoxy-6-polyprenylphenol 4-hydroxylase: 120194420, 120197866, 120213757.
6) 2-Methoxy-6-all-trans-polyprenyl-1,4-benzoquinol <=> 5-Methoxy-2-methyl-3-(all-trans-polyprenyl)benzene-1,4-diol. S-Adenosyl-L-methionine + 2-Methoxy-6-all-trans-polyprenyl-1,4-benzoquinol <=> S-Adenosyl-L-homocysteine + 5-Methoxy-2-methyl-3-(all-trans-polyprenyl)benzene-1,4-diol (R09737, EC 2.1.1.201). Catalysed by 2-methoxy-6-polyprenyl-1,4-benzoquinol methylase: 120129732, 120170267, 120189259.
7) 5-Methoxy-2-methyl-3-(all-trans-polyprenyl)benzene-1,4-diol => 2-Polyprenyl-3-methyl-6-methoxy-1,4-benzoquinone. Reaction R13456. No gene is listed for this step.
8) 2-Polyprenyl-3-methyl-6-methoxy-1,4-benzoquinone <=> 2-Polyprenyl-3-methyl-5-hydroxy-6-methoxy-1,4-benzoquinone. Reaction R13408. No gene is listed for this step.
9) 2-Polyprenyl-3-methyl-5-hydroxy-6-methoxy-1,4-benzoquinone <=> Ubiquinone. 2-Polyprenyl-3-methyl-5-hydroxy-6-methoxy-1,4-benzoquinone + S-Adenosyl-L-methionine <=> Ubiquinone + S-Adenosyl-L-homocysteine (R08781, EC 2.1.1.64). Catalysed by polyprenyldihydroxybenzoate methyltransferase / 3-demethylubiquinol 3-O-methyltransferase: 120166762.

## Reaction sequence 98 (genes listed for only part of it)
1) Campesterol <=> 22alpha-Hydroxy-campesterol. Campesterol + Oxygen + [Reduced NADPH---hemoprotein reductase] <=> 22alpha-Hydroxy-campesterol + [Oxidized NADPH---hemoprotein reductase] + H2O (R07445, EC 1.14.14.178). Catalysed by steroid 22S-hydroxylase: 120139008, 120139225, 120171780, 120196689; steroid 22S-hydroxylase: 120138551, 120139083, 120207285.
2) 22alpha-Hydroxy-campesterol <=> (22S)-22-Hydroxycampest-4-en-3-one. 22alpha-Hydroxy-campesterol + [Reduced NADPH---hemoprotein reductase] + Oxygen <=> (22S)-22-Hydroxycampest-4-en-3-one + [Oxidized NADPH---hemoprotein reductase] + 2 H2O (R07446, EC 1.14.19.79). Catalysed by 3beta,22alpha-dihydroxysteroid 3-dehydrogenase: 120115401, 120119816, 120196138, 120206255, 120213509.
3) (22S)-22-Hydroxycampest-4-en-3-one <=> 22alpha-Hydroxy-5alpha-campestan-3-one. (22S)-22-Hydroxycampest-4-en-3-one + NADPH + H+ <=> 22alpha-Hydroxy-5alpha-campestan-3-one + NADP+ (R07447, EC 1.3.1.22). Catalysed by steroid 5-alpha-reductase: 120123961.
4) 22alpha-Hydroxy-5alpha-campestan-3-one <=> 3-Dehydro-6-deoxoteasterone. 22alpha-Hydroxy-5alpha-campestan-3-one + [Reduced NADPH---hemoprotein reductase] + Oxygen <=> 3-Dehydro-6-deoxoteasterone + [Oxidized NADPH---hemoprotein reductase] + H2O (R07791, EC 1.14.14.147). Catalysed by 3-epi-6-deoxocathasterone 23-monooxygenase: 120122499, 120195353, 120216360; 3-epi-6-deoxocathasterone 23-monooxygenase: 120131682, 120133286, 120148566, 120190482, 120197921.
5) 3-Dehydro-6-deoxoteasterone <=> 6-Deoxotyphasterol. Reaction R07473. No gene is listed for this step.
6) 6-Deoxotyphasterol <=> 6-Deoxocastasterone. Reaction R07474. No gene is listed for this step.
7) 6-Deoxocastasterone <=> 6alpha-Hydroxycastasterone. 6-Deoxocastasterone + Oxygen + [Reduced NADPH---hemoprotein reductase] <=> 6alpha-Hydroxycastasterone + H2O + [Oxidized NADPH---hemoprotein reductase] (R07450, EC 1.14.14.179). Catalysed by brassinosteroid 6-oxygenase: 120113986, 120127048, 120130453, 120130527, 120152241, 120153181, 120153818, 120164120, 120170916, 120171060.
8) 6alpha-Hydroxycastasterone <=> Castasterone. 6alpha-Hydroxycastasterone + Oxygen + [Reduced NADPH---hemoprotein reductase] <=> Castasterone + 2 H2O + [Oxidized NADPH---hemoprotein reductase] (R07451, EC 1.14.14.179). Catalysed by brassinosteroid 6-oxygenase: 120113986, 120127048, 120130453, 120130527, 120152241, 120153181, 120153818, 120164120, 120170916, 120171060.

The pathway described above: Metabolic pathways - Hibiscus syriacus (Rose-of-Sharon)
KEGG pathway hsyr01100
